A KEGG organism pathway
Organism: Wolbachia endosymbiont of Drosophila ananassae (Prokaryotes > Bacteria > Alphaproteobacteria > Wolbachia)
Projected from a reference pathway through KEGG orthologs, so not all of it need apply to this organism.

## Reactions
- Enzyme N6-(dihydrolipoyl)lysine => Enzyme N6-(lipoyl)lysine. Enzyme N6-(dihydrolipoyl)lysine + NAD+ <=> Enzyme N6-(lipoyl)lysine + NADH + H+ (R07618, EC 1.8.1.4). Catalysed by dihydrolipoyl dehydrogenase: EA652_0484, EA652_0716.
- Propanoyl-CoA => (S)-Methylmalonyl-CoA. ATP + Propanoyl-CoA + HCO3- <=> ADP + Orthophosphate + (S)-Methylmalonyl-CoA (R01859, EC 6.4.1.3). Catalysed by propionyl-CoA carboxylase alpha subunit: EA652_0311; propionyl-CoA carboxylase beta subunit: pccB (EA652_1123).

The pathway described above: Valine, leucine and isoleucine degradation - Wolbachia endosymbiont of Drosophila ananassae
KEGG pathway wea00280
Class: Metabolism > Amino acid metabolism
